Alanine and Aspartate Metabolism in an organism or community that the file does not name
Subsystem of SRR9205536.asm1 (Gibbons-Lab/2021_microbiome_course_data), a genome-scale metabolic model of an organism or community that the file does not name. It holds 9 reactions and 10 genes.
The model file names no subsystems; reactions are grouped by the subsystem or pathway that their identifiers have in BiGG, VMH, KEGG or MetaCyc, so a group may be only a fragment of its pathway.

1. Alanine racemase, EC 5.1.1.1
   L-Alanine ⇌ D-Alanine  (cytosol)
   Genes: k141_53_85 or k141_8_40

2. L-alanine transaminase, EC 2.6.1.2
   2-Oxoglutarate + L-Alanine ⇌ L-Glutamate + Pyruvate  (cytosol)
   Genes: k141_5_157

3. Aspartate transaminase, EC 2.6.1.1
   2-Oxoglutarate + L-Aspartate ⇌ L-Glutamate + Oxaloacetate  (cytosol)
   Genes: k141_31_24 or k141_31_40 or k141_5_157

4. L-asparaginase, EC 3.5.1.1, 3.5.1.38, 3.5.5.4
   L-Asparagine + H2O → L-Aspartate + Ammonium  (periplasm)
   Genes: k141_19_124

5. L-asparaginase, EC 3.5.1.1, 3.5.1.38, 3.5.5.4
   L-Asparagine + H2O → L-Aspartate + Ammonium  (cytosol)
   Genes: k141_19_124 or k141_50_8

6. Asparagine synthase (glutamine-hydrolysing), EC 6.3.5.4
   L-Aspartate + ATP + L-Glutamine + H2O → AMP + L-Asparagine + L-Glutamate + H+ + Diphosphate  (cytosol)
   Genes: k141_44_36 or k141_50_8

7. Asparagine synthetase, EC 6.3.1.1, 6.3.5.4
   L-Aspartate + ATP + Ammonium → AMP + L-Asparagine + H+ + Diphosphate  (cytosol)
   Genes: k141_44_36

8. L-aspartate oxidase, EC 1.4.3.16, 1.4.3.2
   L-Aspartate + H2O + O2 → Hydrogen peroxide + Ammonium + Oxaloacetate  (cytosol)
   Genes: k141_68_376

9. L-aspartase, EC 4.3.1.1
   L-Aspartate → Fumarate + Ammonium  (cytosol)
   Genes: k141_53_77

Genes: k141_53_85, k141_8_40, k141_5_157, k141_19_124, k141_50_8, k141_44_36, k141_68_376, k141_53_77, k141_31_24, k141_31_40